Amino sugar and nucleotide sugar metabolism in an organism or community that the file does not name
Subsystem of ixeh674 (xw685813-arch/ecixeh674), a genome-scale metabolic model of an organism or community that the file does not name. It holds 10 reactions and 10 genes.
The model file names no subsystems; reactions are grouped by the subsystem or pathway that their identifiers have in BiGG, VMH, KEGG or MetaCyc, so a group may be only a fragment of its pathway.

1. Acetyl-CoA:D-glucosamine-1-phosphate N-acetyltransferase, EC 2.3.1.157
   Acetyl-CoA + D-Glucosamine1-phosphate -> CoA + H+ + N-Acetyl-D-glucosamine1-phosphate  (cytosol)
   Genes: Ethha_2083

2. UTP:N-acetyl-alpha-D-glucosamine-1-phosphate uridylyltransferase, EC 2.7.7.23
   UTP + N-Acetyl-D-glucosamine1-phosphate -> PPi + UDP-N-acetylglucosamine  (cytosol)
   Genes: Ethha_2083

3. UDP-N-acetyl-D-glucosamine 2-epimerase, EC 5.1.3.14
   UDP-N-acetylglucosamine <-> UDP-N-acetyl-D-mannosamine  (cytosol)
   Genes: Ethha_1608

4. UDP-N-acetyl-D-glucosamine 2-epimerase, EC 3.2.1.183, 5.1.3.14
   H2O + UDP-N-acetylglucosamine -> UDP + N-Acetyl-D-mannosamine  (cytosol)
   Genes: Ethha_1608

5. N-acetyl-D-glucosamine 2-epimerase, EC 2.7.1.59, 5.1.3.8
   N-Acetyl-D-glucosamine <-> N-Acetyl-D-mannosamine  (cytosol)
   Genes: Ethha_0905

6. UDP-N-acetyl-D-glucosamine 4-epimerase, EC 5.1.3.7, 5.1.3.2
   UDP-N-acetylglucosamine -> UDP-N-acetyl-D-galactosamine  (cytosol)
   Genes: Ethha_0760 or Ethha_0805

7. Phosphoenolpyruvate:UDP-N-acetyl-D-glucosamine 1-carboxyvinyl-transferase, EC 2.5.1.7
   UDP-N-acetylglucosamine + Phosphoenolpyruvate -> Phosphate + UDP-N-acetylglucosamine enolpyruvate  (cytosol)
   Genes: Ethha_2051 and Ethha_0710

8. UDP-N-acetylmuramate:NADP+ oxidoreductase, EC 1.3.1.98, 1.1.1.158
   NADP + UDP-MurNAc <-> NADPH + H+ + UDP-N-acetylglucosamine enolpyruvate  (cytosol)
   Genes: Ethha_1342

9. UDP-N-acetyl-D-glucosamine:NAD+ 6-oxidoreductase, EC 1.1.1.136
   H2O + 2 NAD + UDP-N-acetylglucosamine <-> 2 NADH + 3 H+ + UDP-N-acetyl-D-glucosaminouronate  (cytosol)
   Genes: Ethha_0667

10. D-Glucosamine 1-phosphate 1,6-phosphomutase, EC 5.4.2.10
   D-Glucosamine1-phosphate <-> D-Glucosamine phosphate  (cytosol)
   Genes: Ethha_1025

Genes: Ethha_2083, Ethha_1608, Ethha_0905, Ethha_1025, Ethha_0760, Ethha_0805, Ethha_2051, Ethha_0710, Ethha_1342, Ethha_0667